Path2Models BMID000000140884: Nitrogen metabolism
Organism: Synechococcus elongatus (strain PCC 7942)
19 reactions and 14 genes.
The model assigns no subsystems; reactions are grouped by the KEGG pathway of their KEGG reaction, so a group may be only a fragment of its pathway. Arrows are two-way because the pipeline did not curate directions.

1. L-Glutamate:ammonia ligase (ADP-forming), EC 6.3.1.2
   H(+) + L-glutamine zwitterion + ADP + phosphate <=> NH4(+) + ATP + L-glutamate  (intracellular)
   Genes: Synpcc7942_0169 or Synpcc7942_2156 or Synpcc7942_2296

2. L-glutamate:ferredoxin oxidoreductase (transaminating), EC 1.4.7.1
   2 H(+) + 2 reduced ferredoxin + 2-oxoglutarate + L-glutamine zwitterion <=> 2 oxidized ferredoxin + 2 L-glutamate  (intracellular)
   Genes: Synpcc7942_0890

3. nitrite:ferredoxin oxidoreductase, EC 1.7.7.2
   nitrite + 2 oxidized ferredoxin + H2O <=> 2 reduced ferredoxin + nitrate  (intracellular)
   Genes: Synpcc7942_1235

4. Ammonia:ferredoxin oxidoreductase, EC 1.7.7.1
   7 H(+) + nitrite + 6 reduced ferredoxin <=> NH4(+) + 6 oxidized ferredoxin + 2 H2O  (intracellular)
   Genes: Synpcc7942_1240 or Synpcc7942_1851

5. reduced ferredoxin:dinitrogen oxidoreductase (ATP-hydrolysing), EC 1.18.6.1
   8 H(+) + 8 reduced ferredoxin + 16 H2O + 16 ATP + dinitrogen <=> 2 NH4(+) + 8 oxidized ferredoxin + 16 ADP + 16 phosphate + H2  (intracellular)
   Genes: Synpcc7942_1541

6. Nitrile aminohydrolase, EC 3.5.5.1, 3.5.5.2, 3.5.5.5, 3.5.5.7
   2 H2O + a nitrile <=> NH4(+) + fatty acid anion  (intracellular)
   Genes: Synpcc7942_0839

7. Reduced flavodoxin:dinitrogen oxidoreductase (ATP-hydrolysing), EC 1.19.6.1
   H2O + ATP + 6 a reduced flavodoxin + dinitrogen <=> 2 NH4(+) + 6 an oxidized flavodoxin + ADP + phosphate  (intracellular)
   Genes: Synpcc7942_1541

8. L-glutamate:NAD+ oxidoreductase (deaminating), EC 1.4.1.2, 1.4.1.3, 1.4.1.4
   H2O + NAD(+) + L-glutamate <=> H(+) + NADH(2-) + NH4(+) + 2-oxoglutarate  (intracellular)
   Genes: Synpcc7942_2545

9. L-glutamate:NAD+ oxidoreductase (transaminating), EC 1.4.1.14
   H(+) + NADH(2-) + 2-oxoglutarate + L-glutamine zwitterion <=> NAD(+) + 2 L-glutamate  (intracellular)
   Genes: Synpcc7942_2545

10. L-Glutamate:NADP+ oxidoreductase (transaminating), EC 1.4.1.13
   H(+) + 2-oxoglutarate + L-glutamine zwitterion + NADPH <=> NADP(+) + 2 L-glutamate  (intracellular)
   Genes: Synpcc7942_2545

11. L-Glutamate:NADP+ oxidoreductase (deaminating), EC 1.4.1.13, 1.4.1.2, 1.4.1.3, 1.4.1.4
   H2O + NADP(+) + L-glutamate <=> H(+) + NH4(+) + 2-oxoglutarate + NADPH  (intracellular)
   Genes: Synpcc7942_2545

12. NIRBD-RXN.c, EC 1.6.6.-, 1.7.1.4
   5 H(+) + 3 NADH(2-) + nitrite <=> NH4(+) + 2 H2O + 3 NAD(+)  (intracellular)
   Genes: Synpcc7942_1240 or Synpcc7942_1851

13. nitrite:NAD+ oxidoreductase, EC 1.17.3.2, 1.7.1.1, 1.7.1.2
   H(+) + NADH(2-) + nitrate <=> nitrite + H2O + NAD(+)  (intracellular)
   Genes: Synpcc7942_1235

14. nitrite:NADP+ oxidoreductase, EC 1.7.1.1, 1.7.1.2, 1.7.1.3
   H(+) + nitrate + NADPH <=> nitrite + H2O + NADP(+)  (intracellular)
   Genes: Synpcc7942_1235

15. Nitrite reductase (NAD(P)H), EC 1.7.1.4
   5 H(+) + nitrite + 3 NADPH <=> NH4(+) + 2 H2O + 3 NADP(+)  (intracellular)
   Genes: Synpcc7942_1240 or Synpcc7942_1851

16. ammonia:ferricytochrome-c oxidoreductase, EC 1.7.2.2
   6 H(+) + nitrite + 6 ferrocytochrome c <=> NH4(+) + 2 H2O + 6 ferricytochrome c  (intracellular)
   Genes: Synpcc7942_1240 or Synpcc7942_1851

17. nitrite:acceptor oxidoreductase, EC 1.7.99.4
   nitrite + H2O + an oxidized electron acceptor <=> nitrate + AH2  (intracellular)
   Genes: Synpcc7942_1235

18. carbonate hydro-lyase (carbon-dioxide-forming), EC 1.6.5.4, 4.2.1.1
   H(+) + bicarbonate <=> CO(2) + H2O  (intracellular)
   Genes: Synpcc7942_1388 or Synpcc7942_1447 or Synpcc7942_B2619

19. Cyanate C-N-lyase, EC 4.2.1.104
   H(+) + CO(2) + carbamate <=> H(+) + isocyanic acid + bicarbonate  (intracellular)
   Genes: Synpcc7942_2104

Genes: Synpcc7942_0169, Synpcc7942_2156, Synpcc7942_2296, Synpcc7942_0890, Synpcc7942_1235, Synpcc7942_1240, Synpcc7942_1851, Synpcc7942_0839, Synpcc7942_1388, Synpcc7942_1447, Synpcc7942_B2619, Synpcc7942_2104, Synpcc7942_1541, Synpcc7942_2545